Anthocyanin biosynthesis in Lactiplantibacillus pentosus DSM 20314
Subsystem of Lactobacillus pentosus DSM 20314 (Tjmoutinho/Lactobacillus), a genome-scale metabolic model of Lactiplantibacillus pentosus DSM 20314. It holds 6 reactions and 1 gene.
The model file names no subsystems; reactions are grouped by the subsystem or pathway that their identifiers have in BiGG, VMH, KEGG or MetaCyc, so a group may be only a fragment of its pathway.

1. hydroxycinnamoyl-CoA:anthocyanidin 3,5-diglucoside 5-O-glucoside-6'''-O-hydroxycinnamoyltransferase, EC 2.3.1.153
   4-Coumaroyl-CoA + Pelargonin ⇌ CoA + Pelargonidin 3-O-beta-D-glucoside 5-O-(6-coumaroyl-beta-D-glucoside)  (cytosol)
   Genes: 1423791_._3_._peg_._2953

2. hydroxycinnamoyl-CoA:anthocyanidin 3,5-diglucoside 5-O-glucoside-6'''-O-hydroxycinnamoyltransferase, EC 2.3.1.153
   Caffeoyl-CoA + Cyanin ⇌ CoA + Cyanidin 3-glucoside 5-caffeoylglucoside  (cytosol)
   Genes: 1423791_._3_._peg_._2953

3. hydroxycinnamoyl-CoA:anthocyanidin 3,5-diglucoside 5-O-glucoside-6'''-O-hydroxycinnamoyltransferase, EC 2.3.1.153
   Caffeoyl-CoA + Delphin ⇌ CoA + Delphinidin 3-glucoside 5-caffoyl-glucoside  (cytosol)
   Genes: 1423791_._3_._peg_._2953

4. hydroxycinnamoyl-CoA:anthocyanidin 3,5-diglucoside 5-O-glucoside-6'''-O-hydroxycinnamoyltransferase, EC 2.3.1.153
   4-Coumaroyl-CoA + Delphin ⇌ CoA + Delphinidin 3-O-beta-D-glucoside 5-O-(6-coumaroyl-beta-D-glucoside)  (cytosol)
   Genes: 1423791_._3_._peg_._2953

5. hydroxycinnamoyl-CoA:anthocyanidin 3,5-diglucoside 5-O-glucoside-6'''-O-hydroxycinnamoyltransferase, EC 2.3.1.153
   Caffeoyl-CoA + Pelargonin ⇌ CoA + Pelargonidin 3-glucoside 5-caffeoylglucoside  (cytosol)
   Genes: 1423791_._3_._peg_._2953

6. hydroxycinnamoyl-CoA:anthocyanidin 3,5-diglucoside 5-O-glucoside-6'''-O-hydroxycinnamoyltransferase, EC 2.3.1.153
   4-Coumaroyl-CoA + Cyanin ⇌ CoA + Cyanidin 3-O-beta-D-glucoside 5-O-(6-coumaroyl-beta-D-glucoside)  (cytosol)
   Genes: 1423791_._3_._peg_._2953